A KEGG organism pathway
Organism: Leclercia sp. LSNIH3 (Prokaryotes > Bacteria > Enterobacteria > Leclercia)
The steps and any description are KEGG's general ones. This genome's genes are matched to them by orthology.

Genes
- C3F35_17645: ribonuclease III [K03685; EC 3.1.26.3]
- C3F35_09790: oligoribonuclease [K13288; EC 3.1.-.-]
- C3F35_17340: serine protein kinase RIO [K07178; EC 2.7.11.1]

This pathway is Ribosome biogenesis in eukaryotes - Leclercia sp. LSNIH3.
KEGG pathway leh03008
Class: Genetic Information Processing > Translation

Ribosomes are the cellular factories responsible for making proteins. In eukaryotes, ribosome biogenesis involves the production and correct assembly of four rRNAs and about 80 ribosomal proteins. It requires hundreds of factors not present in the mature particle. In the absence of these proteins, ribosome biogenesis is stalled and cell growth is terminated even under optimal growth conditions. The primary pre-rRNA transcript is assembled into the 90S pre-ribosome, which contains both 40S and 60S assembly factors. Within this complex, the pre-rRNA is cleaved. pre-60S ribosomes are subjected to several sequential processing steps in the nucleoplasm involving numerous assembly intermediates before it is exported to the cytoplasm and matured into the 60S ribosomal subunit. The pre-40S ribosome is matured to the small ribosomal subunit in the cytoplasm by cleavage.
